One subsystem of Lactobacillus reuteri strain 121 (Tjmoutinho/Lactobacillus), a genome-scale metabolic model of Limosilactobacillus reuteri: 18 reactions and 13 genes.
The model file names no subsystems; reactions are grouped by the subsystem or pathway that their identifiers have in BiGG, VMH, KEGG or MetaCyc, so a group may be only a fragment of its pathway.

reaction | equation | compartment | EC | gene rule | PMID
ATP:L-glutamate 5-phosphotransferase | ATP + L-Glutamate <-> ADP + L-Glutamyl 5-phosphate | cytosol | 2.7.2.11 | 1598_._276_._peg_._1248 | -
L-glutamate-5-semialdehyde:NADP+ 5-oxidoreductase (phosphorylating) | NADPH + H+ + L-Glutamyl 5-phosphate -> NADP + Phosphate + L-Glutamate5-semialdehyde | cytosol | 1.2.1.41 | 1598_._276_._peg_._1249 | -
L-glutamate 5-semialdehyde dehydratase (spontaneous) | L-Glutamate5-semialdehyde -> H2O + H+ + 1-Pyrroline-5-carboxylate | cytosol | - | - | -
L-Proline:NADP+ 5-oxidoreductase | NADP + L-Proline <-> NADPH + 2 H+ + 1-Pyrroline-5-carboxylate | cytosol | 1.5.1.2 | 1598_._276_._peg_._1250 or 1598_._276_._peg_._1594 | -
L-Proline:NAD+ 5-oxidoreductase | NAD + L-Proline <-> NADH + 2 H+ + 1-Pyrroline-5-carboxylate | cytosol | 1.5.1.2 | 1598_._276_._peg_._1250 or 1598_._276_._peg_._1594 | -
L-Ornithine:2-oxo-acid aminotransferase | L-Glutamate + L-Glutamate5-semialdehyde -> 2-Oxoglutarate + Ornithine | cytosol | 2.6.1.13 | - | -
L-ornithine carboxy-lyase (putrescine-forming) | Ornithine + H+ -> CO2 + Putrescine | cytosol | 4.1.1.17 | 1598_._276_._peg_._936 | -
N2-Acetyl-L-ornithine amidohydrolase | H2O + N-Acetylornithine <-> Acetate + Ornithine | cytosol | 3.5.1.14, 3.5.1.16 | 1598_._276_._peg_._302 | -
Carbamoyl-phosphate:L-ornithine carbamoyltransferase | Ornithine + Carbamoylphosphate -> Phosphate + H+ + Citrulline | cytosol | 2.1.3.3 | 1598_._276_._peg_._1147 | -
Creatinine iminohydrolase | H2O + H+ + Creatinine <-> NH3 + N-Methylhydantoin | cytosol | 3.5.4.1, 3.5.4.21 | 1598_._276_._peg_._703 | -
1-Pyrroline-4-hydroxy-2-carboxylate aminohydrolase (decyclizing) | NH3 + 2,5-Dioxopentanoate -> H2O + H+ + 1-Pyrroline-4-hydroxy-2-carboxylate | cytosol | 3.5.4.22 | 1598_._276_._peg_._705 | -
gamma-glutamyl-gamma aminobutyric acid dehydrogenase | H2O + NADP + gamma-glutamyl-gamma-butyraldehyde -> NADPH + 2 H+ + gamma-Glutamyl-GABA | cytosol | 1.2.1.- | 1598_._276_._peg_._930 | -
L-Arginine iminohydrolase | H2O + L-Arginine -> NH3 + Citrulline | cytosol | 3.5.3.6 | 1598_._276_._peg_._1117 or 1598_._276_._peg_._1117 | -
4-Guanidinobutanamide amidohydrolase | H2O + 4-Guanidinobutanamide -> NH3 + 4-Guanidinobutanoate | cytosol | 3.5.1.4 | 1598_._276_._peg_._1247 | -
4-Guanidinobutanoate amidinohydrolase | H2O + 4-Guanidinobutanoate <-> Urea + GABA | cytosol | 3.5.3.7 | 1598_._276_._peg_._1345 | -
4-aminobutanal:NAD+ 1-oxidoreductase | H2O + NAD + 4-Aminobutanal -> NADH + 2 H+ + GABA | cytosol | 1.2.1.-, 1.2.1.19, 1.2.1.3 | 1598_._276_._peg_._930 | -
rxn05126 | H2O + NAD + gamma-glutamyl-gamma-butyraldehyde -> NADH + 2 H+ + gamma-Glutamyl-GABA | cytosol | 1.2.1.- | 1598_._276_._peg_._930 | -
N2-succinyl-L-arginine iminohydrolase (decarboxylating) | 2 H2O + 2 H+ + N2-Succinyl-L-arginine -> CO2 + 2 NH3 + N2-Succinyl-L-ornithine | cytosol | 2.6.1.69, 3.5.3.23 | 1598_._276_._peg_._1117 | -

Subsystem: Arginine and proline metabolism